One subsystem of AGORA2 Staphylococcus aureus M1188, a genome-scale metabolic model of Staphylococcus aureus M1188, version 2.01: 23 reactions and 14 genes.

1. Carbamoyl-Phosphate Synthase (Glutamine-Hydrolysing), EC 6.3.5.5
   2 ATP + L-glutamine + Water + Bicarbonate -> 2 ADP + Carbamoyl phosphate + L-glutamate + 2 proton + hydrogenphosphate  (cytosol)
   Genes: 1158473.3.657_4.peg or 1158473.3.658_1.peg
   Rhea 18636; KEGG R00575; MetaNetX MNXR96485

2. aspartate carbamoyltransferase, EC 2.1.3.2
   L-aspartate + Carbamoyl phosphate -> N-Carbamoyl-L-aspartate + proton + hydrogenphosphate  (cytosol)
   Genes: 1158473.3.655_5.peg
   Rhea 20016; KEGG R01397; MetaNetX MNXR96080

3. Dihydroorotase, EC 3.5.2.3
   (S)-dihydroorotate + Water <-> N-Carbamoyl-L-aspartate + proton  (cytosol)
   Genes: 1158473.3.656_6.peg
   Rhea 24299; KEGG R01993; MetaNetX MNXR97428

4. CTP Synthase (Glutamine), EC 6.3.4.2
   ATP + L-glutamine + Water + UTP -> ADP + CTP + L-glutamate + 2 proton + hydrogenphosphate  (cytosol)
   Genes: 1158473.3.1630_19.peg
   Rhea 26429; KEGG R00573; MetaNetX MNXR96945

5. dihydoorotic acid dehydrogenase (quinone8), EC 1.3.5.2
   (S)-dihydroorotate + Ubiquinone-8 -> Orotate + Ubiquinol-8  (cytosol)
   Genes: 1158473.3.2085_12.peg
   MetaNetX MNXR68704

6. Orotidine-5-phosphate pyrophosphate phosphoribosyltransferase, EC 2.4.2.10
   Orotate + 5-Phospho-alpha-D-ribose 1-diphosphate -> Orotidine 5-phosphate + Diphosphate  (cytosol)
   Genes: 1158473.3.660_13.peg
   MetaNetX MNXR69599

7. Orotidine-5-Phosphate Decarboxylase, EC 4.1.1.23
   proton + Orotidine 5-phosphate -> Carbon dioxide + UMP  (cytosol)
   Genes: 1158473.3.659_14.peg
   Rhea 11599; KEGG R00965; MetaNetX MNXR102190

8. dihydroorotic acid (menaquinone-8), EC 1.3.5.2
   (S)-dihydroorotate + Menaquinone 8 -> Menaquinol 8 + Orotate  (cytosol)
   Genes: 1158473.3.2085_12.peg
   MetaNetX MNXR26702

9. Uridine Kinase (ATP:Uridine), EC 2.7.1.213, 2.7.1.48
   ATP + Uridine -> ADP + proton + UMP  (cytosol)
   Genes: U71_RS09695
   KEGG R00964; MetaNetX MNXR105162

10. cytidine kinase (dCTP:Cytidine), EC 2.7.1.48
   Cytidine + dCTP -> CMP + dCDP + proton  (cytosol)
   Genes: U71_RS09695
   MetaNetX MNXR73903

11. cytidine kinase (dUTP:Cytidine), EC 2.7.1.48
   Cytidine + dUTP -> CMP + dUDP + proton  (cytosol)
   Genes: U71_RS09695
   MetaNetX MNXR73904

12. cytidine kinase (dATP:Cytidine), EC 2.7.1.48
   Cytidine + dATP -> CMP + dADP + proton  (cytosol)
   Genes: U71_RS09695
   MetaNetX MNXR59265

13. cytidine kinase (dGTP:Cytidine), EC 2.7.1.48
   Cytidine + dGTP -> CMP + dGDP + proton  (cytosol)
   Genes: U71_RS09695
   MetaNetX MNXR73843

14. cytidine kinase (dTTP:Cytidine), EC 2.7.1.48
   Cytidine + dTTP -> CMP + dTDP + proton  (cytosol)
   Genes: U71_RS09695
   MetaNetX MNXR73844

15. uridine kinase (GTP:Uridine), EC 2.7.1.48
   GTP + Uridine -> GDP + proton + UMP  (cytosol)
   Genes: U71_RS09695
   KEGG R00968; MetaNetX MNXR105163

16. uridine kinase (ITP:Uridine), EC 2.7.1.48
   ITP(3-) + Uridine -> proton + IDP(3-) + UMP  (cytosol)
   Genes: U71_RS09695
   KEGG R00970; MetaNetX MNXR105164

17. uridine kinase (UTP:Uridine), EC 2.7.1.48
   Uridine + UTP -> proton + UDP + UMP  (cytosol)
   Genes: U71_RS09695
   MetaNetX MNXR73712

18. uridine kinase (dCTP:Uridine), EC 2.7.1.48
   dCTP + Uridine -> dCDP + proton + UMP  (cytosol)
   Genes: U71_RS09695
   MetaNetX MNXR73895

19. uridine kinase (dUTP:Uridine), EC 2.7.1.48
   dUTP + Uridine -> dUDP + proton + UMP  (cytosol)
   Genes: U71_RS09695
   MetaNetX MNXR73896

20. uridine kinase (dATP:Uridine), EC 2.7.1.48
   dATP + Uridine -> dADP + proton + UMP  (cytosol)
   Genes: U71_RS09695
   MetaNetX MNXR59266

21. uridine kinase (dGTP:Uridine), EC 2.7.1.48
   dGTP + Uridine -> dGDP + proton + UMP  (cytosol)
   Genes: U71_RS09695
   MetaNetX MNXR73814

22. uridine kinase (dTTP:Uridine), EC 2.7.1.48
   dTTP + Uridine -> dTDP + proton + UMP  (cytosol)
   Genes: U71_RS09695
   MetaNetX MNXR73845

23. yUMP synthetase, EC 4.2.1.70
   alpha-D-Ribose 5-phosphate + uracil <-> Water + Pseudouridine 5-phosphate  (cytosol)
   Genes: (U71_RS12760 and U71_RS07720) or (U71_RS07350 and unknown gene and U71_RS09120 and U71_RS10400 and unknown genes
   MetaNetX MNXR70083

Genes: 1158473.3.655_5.peg, 1158473.3.657_4.peg, 1158473.3.658_1.peg, 1158473.3.1630_19.peg, 1158473.3.2085_12.peg, 1158473.3.656_6.peg, 1158473.3.659_14.peg, 1158473.3.660_13.peg, U71_RS09695, U71_RS12760, U71_RS07720, U71_RS07350, U71_RS09120, U71_RS10400

Subsystem: Pyrimidine synthesis